EKVX_Zielinski_2017_core (PhysiCelldFBA/dfba_sbml_models): Transport, extracellular
Organism: Homo sapiens
38 reactions and 52 genes.
The model file names no subsystems; reactions are grouped by the subsystem or pathway that their identifiers have in BiGG, VMH, KEGG or MetaCyc, so a group may be only a fragment of its pathway.

reaction | equation | compartment | EC | gene rule | PMID
L-alanine reversible transport via proton symport | L-Alanine [extracellular space] + H+ [extracellular space] ⇌ L-Alanine [cytosol] + H+ [cytosol] | several | - | SLC36A1 | -
L-arginine transport in via sodium symport | L-Arginine [extracellular space] + Sodium [extracellular space] ⇌ L-Arginine [cytosol] + Sodium [cytosol] | several | - | SLC6A14 | -
L-asparagine transport in via sodium symport | L-Asparagine [extracellular space] + Sodium [extracellular space] ⇌ L-Asparagine [cytosol] + Sodium [cytosol] | several | - | SLC6A14 or SLC38A4 or SLC38A2 or SLC38A1 | -
choline, sodium cotransport | Choline [extracellular space] + Sodium [extracellular space] ⇌ Choline [cytosol] + Sodium [cytosol] | several | - | SLC5A7 | -
citrate transport via sodium symport | Citrate [extracellular space] + 2 Sodium [extracellular space] ⇌ Citrate [cytosol] + 2 Sodium [cytosol] | several | - | SLC13A2 | -
CO2 transporter via diffusion | CO2 [extracellular space] ⇌ CO2 [cytosol] | several | - | - | -
L-glutamine reversible transport via sodium symport | L-Glutamine [extracellular space] + Sodium [extracellular space] → L-Glutamine [cytosol] + Sodium [cytosol] | several | - | SLC6A14 or SLC38A4 or SLC38A2 or SLC38A1 | -
glycine reversible transport via proton symport | Glycine [extracellular space] + H+ [extracellular space] ⇌ Glycine [cytosol] + H+ [cytosol] | several | - | SLC36A1 | -
glycine transport via sodium symport | Glycine [extracellular space] + Sodium [extracellular space] → Glycine [cytosol] + Sodium [cytosol] | several | - | SLC6A14 or SLC38A4 or SLC38A2 or SLC38A1 | -
H2O transport via diffusion | H2O [extracellular space] ⇌ H2O [cytosol] | several | - | SLC5A1 | -
L-isoleucine transport in via sodium symport | L-Isoleucine [extracellular space] + Sodium [extracellular space] → L-Isoleucine [cytosol] + Sodium [cytosol] | several | - | SLC6A14 | -
L-lactate reversible transport via proton symport | H+ [extracellular space] + L-Lactate [extracellular space] ⇌ H+ [cytosol] + L-Lactate [cytosol] | several | - | SLC16A1 or SLC16A7 or SLC16A8 or SLC16A3 | -
L-leucine transport in via sodium symport | L-Leucine [extracellular space] + Sodium [extracellular space] → L-Leucine [cytosol] + Sodium [cytosol] | several | - | SLC6A14 or SLC3A2 or SLC38A4 or SLC38A1 or SLC7A1 or SLC7A2 or SLC7A3 | -
L-lysine transport in via sodium symport | L-Lysine [extracellular space] + Sodium [extracellular space] → L-Lysine [cytosol] + Sodium [cytosol] | several | - | SLC6A14 or SLC22A5 | -
sodium transport (uniport) | Sodium [extracellular space] → Sodium [cytosol] | several | - | SLC5A3 or SLC5A5 or SLC5A1 | -
sodium proton antiporter (H:NA is 1:1) | Sodium [cytosol] + H+ [extracellular space] ⇌ H+ [cytosol] + Sodium [extracellular space] | several | - | SLC9A2 or SLC9A3 or SLC9A4 or SLC9A5 or SLC9A1 | -
Na+-K+-Cl- cotransport (NH4+) | 2 Chloride [extracellular space] + Sodium [extracellular space] + Ammonium [extracellular space] ⇌ 2 Chloride [cytosol] + Sodium [cytosol] + Ammonium [cytosol] | several | - | SLC12A1 or SLC12A2 | -
K+-Cl- cotransport | Chloride [extracellular space] + potassium [extracellular space] ⇌ Chloride [cytosol] + potassium [cytosol] | several | - | SLC12A5 or SLC12A4 or SLC12A6 or SLC12A7 | -
Na+-K+-Cl- cotransport | 2 Chloride [extracellular space] + potassium [extracellular space] + Sodium [extracellular space] ⇌ 2 Chloride [cytosol] + potassium [cytosol] + Sodium [cytosol] | several | - | SLC12A1 or SLC12A2 | -
L-aspartate transport via Na, H symport and K antiport | potassium [cytosol] + L-Aspartate [extracellular space] + H+ [extracellular space] + 3 Sodium [extracellular space] → L-Aspartate [cytosol] + H+ [cytosol] + 3 Sodium [cytosol] + potassium [extracellular space] | several | - | SLC1A1 or SLC1A2 or SLC1A3 or SLC1A6 or SLC1A7 | -
Diffusion of aspartate into blood | L-Aspartate [cytosol] → L-Aspartate [extracellular space] | several | - | - | -
Na+/K+ exchanging ATPase | ATP [cytosol] + H2O [cytosol] + Sodium [cytosol] + potassium [extracellular space] → ADP [cytosol] + H+ [cytosol] + potassium [cytosol] + Phosphate [cytosol] + Sodium [extracellular space] | several | 3.6.3.9 | (ATP1B1 and ATP1A3) or (ATP1A2 and ATP1B4) or (ATP1B3 and ATP1A1) or (ATP1B1 and ATP1A4) or (ATP1B2 and ATP1A3) or (ATP1B2 and ATP1A1) or (ATP1B2 and ATP1A2) or (ATP1B1 and ATP1A1) or (ATP1B4 and ATP1A1) or (ATP1A4 and ATP1B4) or (ATP1B1 and ATP1A2) | -
Glutamate transport via Na, H symport and K antiport | potassium [cytosol] + L-Glutamate [extracellular space] + H+ [extracellular space] + 3 Sodium [extracellular space] → L-Glutamate [cytosol] + H+ [cytosol] + 3 Sodium [cytosol] + potassium [extracellular space] | several | - | SLC1A1 or SLC1A2 or SLC1A3 or SLC1A6 or SLC1A7 | -
L-glutamate secretion via secretory vesicle (ATP driven) | ATP [cytosol] + L-Glutamate [cytosol] + H2O [cytosol] → ADP [cytosol] + H+ [cytosol] + Phosphate [cytosol] + L-Glutamate [extracellular space] | several | 3.6.3.21 | SLC17A6 or SLC17A7 or SLC17A8 | -
o2 transport (diffusion) | O2 [extracellular space] ⇌ O2 [cytosol] | several | - | - | -
L-phenylalanine transport in via sodium symport | Sodium [extracellular space] + L-Phenylalanine [extracellular space] → Sodium [cytosol] + L-Phenylalanine [cytosol] | several | - | SLC6A14 or SLC38A4 or SLC38A2 or SLC38A1 or SLC7A1 or SLC7A2 or SLC7A3 | -
phosphate mitochondrial transport via proton symport | 2 H+ [cytosol] + Phosphate [cytosol] ⇌ 2 H+ [mitochondrion] + Phosphate [mitochondrion] | several | - | - | -
phosphate transport in/out via Na+ symporter | 1.5 Sodium [extracellular space] + Phosphate [extracellular space] ⇌ 1.5 Sodium [cytosol] + Phosphate [cytosol] | several | - | SLC20A1 or SLC20A2 | -
L-proline reversible transport via proton symport | H+ [extracellular space] + L-Proline [extracellular space] ⇌ H+ [cytosol] + L-Proline [cytosol] | several | - | SLC36A1 | -
Na+/Proline-L symporter | Sodium [extracellular space] + L-Proline [extracellular space] → Sodium [cytosol] + L-Proline [cytosol] | several | - | SLC38A4 or SLC38A2 or SLC38A1 | -
L-serine via sodium symport | Sodium [extracellular space] + L-Serine [extracellular space] ⇌ Sodium [cytosol] + L-Serine [cytosol] | several | - | SLC6A14 or SLC38A4 or SLC38A2 or SLC38A1 | -
L-threonine  via sodium symport | Sodium [extracellular space] + L-Threonine [extracellular space] → Sodium [cytosol] + L-Threonine [cytosol] | several | - | SLC6A14 or SLC38A2 or SLC38A1 | -
L-tryptophan transport in via sodium symport | Sodium [extracellular space] + L-Tryptophan [extracellular space] → Sodium [cytosol] + L-Tryptophan [cytosol] | several | - | SLC6A14 | -
L-tyrosine transport in via sodium symport | Sodium [extracellular space] + L-Tyrosine [extracellular space] → Sodium [cytosol] + L-Tyrosine [cytosol] | several | - | SLC6A14 | -
Urea transport via facilitate diffusion | Urea [extracellular space] ⇌ Urea [cytosol] | several | - | SLC14A1 or SLC14A2 or SLC5A5 or SLC5A1 | -
L-valine transport in via sodium symport | Sodium [extracellular space] + L-Valine [extracellular space] → Sodium [cytosol] + L-Valine [cytosol] | several | - | SLC6A14 | -
chloride transport via bicarbonate countertransport (2:1) | Bicarbonate [cytosol] + 2 Chloride [extracellular space] → 2 Chloride [cytosol] + Bicarbonate [extracellular space] | several | - | SLC26A6 or SLC26A6 or SLC26A6 | -
bicarbonate transport (Na/HCO3 cotransport) | Bicarbonate [extracellular space] + Sodium [extracellular space] ⇌ Bicarbonate [cytosol] + Sodium [cytosol] | several | - | SLC4A7 | -

Genes: SLC36A1, SLC6A14, SLC38A4, SLC38A2, SLC38A1, SLC1A1, SLC1A2, SLC1A3, SLC1A6, SLC1A7, SLC5A7, SLC13A2, SLC26A6, SLC17A6, SLC17A7, SLC17A8, SLC5A1, SLC4A7, SLC12A5, SLC12A4, SLC12A6, SLC12A7, SLC16A1, SLC16A7, SLC16A8, SLC16A3, SLC3A2, SLC7A1, SLC7A2, SLC7A3, SLC22A5, SLC5A3, SLC5A5, SLC9A2, SLC9A3, SLC9A4, SLC9A5, SLC9A1, SLC12A1, SLC12A2, ATP1B1, ATP1A3, ATP1A2, ATP1B4, ATP1B3, ATP1A1, ATP1A4, ATP1B2, SLC20A1, SLC20A2, SLC14A1, SLC14A2